Drug metabolism in Bacillus wiedmannii BAG2X1 2
Subsystem of AGORA2 Bacillus wiedmannii BAG2X1 2, a genome-scale metabolic model of Bacillus wiedmannii BAG2X1 2, version 2.01. It holds 8 reactions and 10 genes.

1. 5-aminosalicylic acid acetylation
   5-Aminosalicylic Acid (Mesalamine) + Acetyl-CoA -> N-Acetyl-5-Aminosalicylic Acid + CoA  (cytosol)
   Genes: 1053180.3.2177_48.peg or 1053180.3.3043_48.peg

2. Glycerone Phosphate Phosphohydrolase (Fostamatinib)
   O2 [extracellular space] + R788 (Fostamatinib) [extracellular space] -> CO2 [extracellular space] + H+ [cytosol] + phosphate [cytosol] + R406 [extracellular space]
   Genes: 1053180.3.1225.peg or 1053180.3.2750.peg

3. Chloramphenicol Microbiota nitroreduction
   Chloramphenicol + H+ + NADPH <-> H2O + NADP+ + Nitrosochloramphenicol  (cytosol)
   Genes: 1053180.3.2325.peg or 1053180.3.2696.peg

4. Clonazepam Microbiota nitroreduction
   Clonazepam + 3 H+ + 3 NADPH <-> 7-Aminoclonazepam + 2 H2O + 3 NADP+  (cytosol)
   Genes: 1053180.3.2325.peg or 1053180.3.2696.peg

5. Cytidine Deaminase (Gemcitabine)
   Gemcitabine + H2O + H+ -> 2,2-Difluorodeoxyuridine + Ammonium  (cytosol)
   Genes: 1053180.3.1271.peg or 1053180.3.2894.peg or 1053180.3.3969.peg

6. Cytosine Deaminase (5-Fluorocytosine)
   5-Fluorocytosine + H2O + H+ -> 5-Fluorouracil + Ammonium  (cytosol)
   Genes: 1053180.3.1070.peg

7. 5-aminosalicylic acid acetylation
   Acetyl-CoA + Isoniazid <-> N-Acetylisoniazid + CoA  (cytosol)
   Genes: 1053180.3.2177_48.peg or 1053180.3.3043_48.peg

8. Nitrazepam Microbiota nitroreduction
   3 H+ + 3 NADPH + Nitrazepam, Benzalin, Neozepam <-> 7-Amino Nitrozepam + 2 H2O + 3 NADP+  (cytosol)
   Genes: 1053180.3.2325.peg or 1053180.3.2696.peg